Methanothermobacter_A_sp_ (MetabioinfomicsLab/Sanguineti_2025_code): map00270
Organism: an organism or community that the file does not name
23 reactions and 12 genes.

- H2O + S-Adenosyl-homocysteine <-> Homocysteine + Adenosine in the cytosol. S-Adenosyl-L-homocysteine hydrolase (EC 3.3.1.1), encoded by mca_mca_bin_63425_contig_164923_2466_1291.
- H2O + Se-Adenosylselenohomocysteine <-> Adenosine + Selenohomocysteine in the cytosol. Se-Adenosylselenohomocysteine hydrolase (EC 3.3.1.1), encoded by mca_mca_bin_63425_contig_164923_2466_1291.
- NAD + L-Malate <-> H+ + NADH + Oxaloacetate in the cytosol. (S)-malate:NAD+ oxidoreductase (EC 1.1.1.37), encoded by mca_mca_bin_63425_contig_68155_1123_2058.
- 2-Oxoglutarate + L-Aspartate <-> Oxaloacetate + L-Glutamate in the cytosol. L-Aspartate:2-oxoglutarate aminotransferase (EC 2.6.1.1), encoded by mca_mca_bin_63425_contig_180027_48_1082.
- 2-Oxoglutarate + L-Phenylalanine <-> L-Glutamate + Phenylpyruvate in the cytosol. L-Phenylalanine:2-oxoglutarate aminotransferase (EC 2.6.1.1), encoded by mca_mca_bin_63425_contig_11474_1425_334 or mca_mca_bin_63425_contig_180027_48_1082.
- 2-Oxoglutarate + L-Tyrosine <-> L-Glutamate + p-hydroxyphenylpyruvate in the cytosol. L-Tyrosine:2-oxoglutarate aminotransferase (EC 2.6.1.1), encoded by mca_mca_bin_63425_contig_11474_1425_334 or mca_mca_bin_63425_contig_180027_48_1082.
- 2-Oxoglutarate + L-Cysteine <-> L-Glutamate + Mercaptopyruvate in the cytosol. L-Cysteine:2-oxoglutarate aminotransferase (EC 2.6.1.1), encoded by mca_mca_bin_63425_contig_180027_48_1082.
- 2-Oxoglutarate + L-Leucine <-> L-Glutamate + 4MOP in the cytosol. L-Leucine:2-oxoglutarate aminotransferase (EC 2.6.1.42), encoded by mca_mca_bin_63425_contig_29485_2178_1285 or mca_mca_bin_63425_contig_86160_1306_2970.
- 2-Oxoglutarate + L-Valine <-> L-Glutamate + 3-Methyl-2-oxobutanoate in the cytosol. L-Valine:2-oxoglutarate aminotransferase (EC 2.6.1.42), encoded by mca_mca_bin_63425_contig_29485_2178_1285 or mca_mca_bin_63425_contig_86160_1306_2970.
- 2-Oxoglutarate + L-Isoleucine <-> L-Glutamate + 3MOP in the cytosol. L-Isoleucine:2-oxoglutarate aminotransferase (EC 2.6.1.42), encoded by mca_mca_bin_63425_contig_29485_2178_1285 or mca_mca_bin_63425_contig_86160_1306_2970.
- 2-Oxoglutarate + L-Cysteate <-> L-Glutamate + 3-Sulfopyruvate in the cytosol. L-Cysteate:2-oxoglutarate aminotransferase (EC 2.6.1.1), encoded by mca_mca_bin_63425_contig_180027_48_1082.
- 2-Oxoglutarate + 3-Sulfinoalanine <-> L-Glutamate + 3-Sulfinopyruvate in the cytosol. 3-Sulfino-L-alanine:2-oxoglutarate aminotransferase (EC 2.6.1.1), encoded by mca_mca_bin_63425_contig_180027_48_1082.
- L-Glutamate + 4-methylthio 2-oxobutyrate <-> L-Methionine + 2-Oxoglutarate in the cytosol. 2-keto-4-methylthiobutyrate transamination (EC 2.6.1.57), encoded by mca_mca_bin_63425_contig_11474_1425_334 or mca_mca_bin_63425_contig_180027_3_1082.
- 2-Oxoglutarate + (2S,4R)-2-amino-4-hydroxypentanedioate <-> L-Glutamate + (2R)-2-hydroxy-4-oxopentanedioate in the cytosol. L-erythro-4-Hydroxyglutamate:2-oxoglutarate aminotransferase (EC 2.6.1.1), encoded by mca_mca_bin_63425_contig_180027_48_1082.
- H2O + ATP + L-Methionine -> H+ + Phosphate + PPi + S-Adenosyl-L-methionine in the cytosol. ATP:L-methionine S-adenosyltransferase (EC 2.5.1.6, 2.4.2.13), encoded by mca_mca_bin_63425_contig_130548_426_1610.
- S-Adenosyl-L-methionine <-> H+ + 5-Methylthioadenosine + 1-Aminocyclopropane-1-carboxylate in the cytosol. S-adenosyl-L-methionine methylthioadenosine-lyase (1-aminocyclopropane-1-carboxylate-forming) (EC 4.4.1.14), encoded by mca_mca_bin_63425_contig_180027_48_1082.
- Oxaloacetate + Pretyrosine <-> L-Aspartate + Prephenate in the cytosol. L-arogenate:2-oxoglutarate aminotransferase (EC 2.6.1.57), encoded by mca_mca_bin_63425_contig_11474_1425_334 or mca_mca_bin_63425_contig_180027_3_1082.
- H2O + O2 + L-Aspartate -> H2O2 + NH3 + Oxaloacetate in the cytosol. L-Aspartic acid:oxygen oxidoreductase (deaminating) (EC 1.4.3.16), encoded by mca_mca_bin_63425_contig_74482_1462_41.
- Glyoxalate + L-Alanine -> Pyruvate + Glycine in the cytosol. L-Alanine:glyoxylate aminotransferase (EC 2.6.1.44), encoded by mca_mca_bin_63425_contig_181149_1200_67.
- Phosphate + NADP + L-Aspartate4-semialdehyde <-> H+ + NADPH + 4-Phospho-L-aspartate in the cytosol. L-Aspartate-4-semialdehyde:NADP+ oxidoreductase (phosphorylating) (EC 1.2.1.11), encoded by mca_mca_bin_63425_contig_75396_1853_3250.
- methylthioribose-1-phosphate <-> methylthioribulose-1-phosphate in the cytosol. 5-Methylthio-5-deoxy-D-ribose-1-phosphate ketol-isomerase (EC 5.3.1.23), encoded by mca_mca_bin_63425_contig_104719_3317_2394.
- H2O + ATP + Selenomethionine -> H+ + Phosphate + PPi + Se-Adenosylselenomethionine in the cytosol. ATP:L-selenomethione S-adenosyltransferase (EC 2.5.1.6, 2.4.2.13), encoded by mca_mca_bin_63425_contig_130548_426_1610.
- 5-Deoxyribose-1-phosphate <-> 5-deoxy-D-ribulose-1-phosphate-c0 in the cytosol. S-methyl-5-thioribose-1-phosphate isomerase (EC 5.3.1.23), encoded by mca_mca_bin_63425_contig_104719_3317_2394.

Genes: mca_mca_bin_63425_contig_130548_426_1610, mca_mca_bin_63425_contig_180027_48_1082, mca_mca_bin_63425_contig_164923_2466_1291, mca_mca_bin_63425_contig_68155_1123_2058, mca_mca_bin_63425_contig_74482_1462_41, mca_mca_bin_63425_contig_181149_1200_67, mca_mca_bin_63425_contig_11474_1425_334, mca_mca_bin_63425_contig_29485_2178_1285, mca_mca_bin_63425_contig_86160_1306_2970, mca_mca_bin_63425_contig_180027_3_1082, mca_mca_bin_63425_contig_75396_1853_3250, mca_mca_bin_63425_contig_104719_3317_2394